Carnitine shuttle in Xenopus tropicalis
Subsystem of No description (dengxiao01/model_contorl), a genome-scale metabolic model of Xenopus tropicalis. It holds 3 reactions and 1 gene.
The model file names no subsystems; reactions are grouped by the subsystem or pathway that their identifiers have in BiGG, VMH, KEGG or MetaCyc, so a group may be only a fragment of its pathway.

reaction | equation | compartment | EC | gene rule | PMID
mnxr190700 | eicosanoyl-CoA + (R)-carnitine <=> O-eicosanoyl-(R)-carnitine + CoA | generic compartment 1 | - | cpt2 | -
mnxr190744 | (R)-carnitine + hexadecanoyl-CoA <=> CoA + O-hexadecanoyl-(R)-carnitine | generic compartment 1 | 2.3.1.21 | cpt2 | -
mnxr190746 | octadecanoyl-CoA + (R)-carnitine <=> O-octadecanoyl-(R)-carnitine + CoA | generic compartment 1 | 2.3.1.21 | cpt2 | -